Amino sugar and nucleotide sugar metabolism in Porphyromonas gingivalis ATCC 33277
Subsystem of 431947.7 (emmamglass/ProbioticsAndWomensHealth), a genome-scale metabolic model of Porphyromonas gingivalis ATCC 33277. It holds 14 reactions and 17 genes.
The model file names no subsystems; reactions are grouped by the subsystem or pathway that their identifiers have in BiGG, VMH, KEGG or MetaCyc, so a group may be only a fragment of its pathway.
Identifiers like pgn:PGN_0039 are KEGG genes, often of other species, which seem to stand in for this genome's matching genes.

1. chitobiose N-acetylglucosaminohydrolase (rxn15005_c), EC 3.2.1.52
   Chitobiose + H2O <=> 2 N-Acetyl-beta-D-glucosamine  (cytosol)
   Genes: pgn:PGN_0039 or ecog:FIV45_17100 or pth:PTH_2281 or gdj:Gdia_1396 or pgn:PGN_0009

2. Phosphoenolpyruvate:Udp-N-Acetyl-D-Glucosamine 1-Carboxyvinyl-Transferase (rxn00461_c), EC 2.5.1.7
   UDP-N-acetylglucosamine + Phosphoenolpyruvate => UDP-N-acetylglucosamine enolpyruvate + Phosphate  (cytosol)
   Genes: pgn:PGN_1153

3. UDP-N-acetylmuramate:NADP+ oxidoreductase (rxn02285_c), EC 1.1.1.158, 1.3.1.98
   NADP + UDP-MurNAc <=> NADPH + H+ + UDP-N-acetylglucosamine enolpyruvate  (cytosol)
   Genes: pgn:PGN_1130

4. UDP-N-acetylmuramate:NADP+ oxidoreductase (rxn02284_c), EC 1.1.1.158, 1.3.1.98
   UDP-MurNAc + NAD <=> NADH + H+ + UDP-N-acetylglucosamine enolpyruvate  (cytosol)
   Genes: pgn:PGN_1130

5. UDP-N-acetyl-D-glucosamine 2-epimerase (rxn00297_c), EC 5.1.3.14
   UDP-N-acetylglucosamine <=> UDP-N-acetyl-D-mannosamine  (cytosol)
   Genes: pgn:PGN_0234

6. UDP-N-acetyl-D-mannosamine:NAD+ 1-oxidoreductase (rxn02377_c), EC 1.1.1.-, 1.1.1.336
   H2O + 2 NAD + UDP-N-acetyl-D-mannosamine <=> UDP-N-acetyl-D-mannosaminouronate + 2 NADH + 3 H+  (cytosol)
   Genes: pgn:PGN_0224

7. Atp:D-Glucosamine 6-Phosphotransferase (rxn31936_c), EC 2.7.1.1, 2.7.1.8
   GLUM + ATP <=> D-Glucosamine phosphate + ADP + H+  (cytosol)
   Genes: pgn:PGN_1197

8. D-Glucosamine-6-Phosphate Aminohydrolase (Ketol Isomerizing) (rxn15061_c), EC 3.5.99.6
   H2O + D-Glucosamine phosphate <=> NH3 + 6-O-phosphonato-beta-D-fructofuranose  (cytosol)
   Genes: pgn:PGN_0606 or pgn:PGN_0827

9. Udp-4-Deoxy-4-Formamido-L-Arabinose:Undecaprenyl-Phosphate 4-Deoxy-4-Formamido-L-Arabinosyltransferase (rxn07476_c), EC 2.4.2.-, 2.7.8.30
   UDP-L-Ara4FN + H+ + Undecaprenylphosphate <=> Undecaprenyl phosphate alpha-L-Ara4FN + UDP  (cytosol)
   Genes: dao:Desac_2864

10. CDP-4-dehydro-3,6-dideoxy-D-glucose:NAD+ 3-oxydoreductase (rxn02432_c), EC 1.17.1.1
   CDP-4-dehydro-3,6-dideoxy-D-glucose + H2O + NAD <=> CDP-4-dehydro-6-deoxy-D-glucose + NADH + H+  (cytosol)
   Genes: ais:BUW96_08720

11. CDP-4-dehydro-3,6-dideoxy-D-glucose:NADP+ 3-oxydoreductase (rxn02433_c), EC 1.17.1.1
   H2O + NADP + CDP-4-dehydro-3,6-dideoxy-D-glucose <=> NADPH + H+ + CDP-4-dehydro-6-deoxy-D-glucose  (cytosol)
   Genes: ais:BUW96_08720

12. rxn04703 (rxn04703_c), EC 1.1.1.-
   H2O + 2 NAD + UDP-N-acetyl-D-galactosamine <=> UDP-N-acetyl-D-galactosaminuronic acid + 2 NADH + 3 H+  (cytosol)
   Genes: pgn:PGN_0613

13. Udp-N-Acetylglucosamine Hydro-Lyase (Inverting; Udp-2-Acetamido-2,6-Dideoxy-Beta-L-Arabino-Hexos-4-Ulose-Forming) (rxn16543_c), EC 4.2.1.115
   UDP-N-acetylglucosamine => UDP-2-acetamido-2,6-dideoxy-beta-L-arabino-4-hexulose + H2O  (cytosol)
   Genes: dal:Dalk_0626

14. N-Acetylmuramate 6-Phosphate Hydro-Lyase (N-Acetyl-D-Glucosamine 6-Phosphate Forming) (rxn15745_c), EC 4.2.1.126
   2-acetamido-3-O-[(1R)-1-carboxylatoethyl]-2-deoxy-6-O-phosphonato-beta-D-glucopyranose + H2O <=> N-Acetyl-D-glucosamine 6-phosphate + D-Lactate  (cytosol)
   Genes: pgn:PGN_1196

Genes: pgn:PGN_0039, ecog:FIV45_17100, pth:PTH_2281, gdj:Gdia_1396, pgn:PGN_0009, pgn:PGN_1153, pgn:PGN_0234, pgn:PGN_1197, dao:Desac_2864, ais:BUW96_08720, pgn:PGN_0224, pgn:PGN_0613, dal:Dalk_0626, pgn:PGN_1196, pgn:PGN_1130, pgn:PGN_0606, pgn:PGN_0827